Glutathione metabolism in Penicillium flavigenum
Subsystem of Penicillium flavigenum (RamanLab/Metabolic-Modelling-of-the-ISS-Microbiome), a genome-scale metabolic model of Penicillium flavigenum. It holds 6 reactions and 12 genes.
The model file names no subsystems; reactions are grouped by the subsystem or pathway that their identifiers have in BiGG, VMH, KEGG or MetaCyc, so a group may be only a fragment of its pathway.

1. 5-oxo-L-proline amidohydrolase (ATP-hydrolysing), EC 3.5.2.9
   5-Oxoproline + ATP + 2 H2O => ADP + L-Glutamate + Phosphate  (cytosol)
   Genes: PENFLA_c008G05725 and PENFLA_c023G10973 and PENFLA_c014G09678 and PENFLA_c019G07552 and PENFLA_c042G00663

2. Glutathione:hydrogen-peroxide oxidoreductase, EC 1.11.1.9
   H2O2 + 2 GSH => 2 H2O + Oxidized glutathione  (cytosol)
   Genes: PENFLA_c003G03298

3. glutathione:NADP+ oxidoreductase, EC 1.6.4.2, 1.8.1.7
   NADPH + Oxidized glutathione => NADP + 2 GSH  (cytosol)
   Genes: PENFLA_c011G05034

4. gamma-glutamyltranspeptidase, EC 3.4.19.13, 2.3.2.2
   H2O + GSH => Cys-Gly + L-Glutamate  (cytosol)
   Genes: PENFLA_c030G04094 and PENFLA_c001G00904

5. L-cysteinylglycine dipeptidase, EC 3.4.11.2, 3.4.13.-, 3.4.11.1, 3.4.13.18, 3.4.11.23
   Cys-Gly + H2O => L-Cysteine + Glycine  (cytosol)
   Genes: PENFLA_c003G09245 and PENFLA_c013G07981

6. gamma-L-Glutamyl-L-cysteine:glycine ligase (ADP-forming), EC 6.3.2.3
   ATP + gamma-Glutamylcysteine + Glycine => ADP + Phosphate + GSH  (cytosol)
   Genes: PENFLA_c009G01061